# TCA Cycle (SMP0690066)

Organism: Bacillus subtilis
Category: Metabolite Pathway / Metabolic
Propagated by homology from SMP0000802

## Summary
The citric acid cycle (also named tricarboxylic acid (TCA) cycle or the Krebs cycle), is a collection of 9 enzyme-catalyzed chemical reactions that occur in all living cells undergoing aerobic respiration. The citric acid cycle itself was officially identified in 1937 by Hans Adolf Krebs, who received the Nobel Prize for this discovery in 1953. In eukaryotes, the citric acid cycle occurs in the mitochondria. In prokaryotes, the TCA cycle occurs in the cytoplasm. The TCA cycle starts with acetyl-CoA, which is the “fuel†for the entire cycle. This important molecule comes from the breakdown of glycogen (a stored form of glucose), fats, and many amino acids. At beginning, acetyl-CoA first transfers its 2-carbon acetyl group to the 4-carbon acceptor compound called oxaloacetate to form the 6-carbon compound (citrate) for which the cycle is named. The resulting citrate will have numbers of chemical transformations, whereby it loses one carboxyl group (leading to the 5-carbon compound called alpha-ketoglutarate) and then a second carboxyl group (leading to the 4-carbon compound called succinate). Succinate molecule is further oxidized to fumarate, then malate and finally oxaloacetate. The regeneration of the 4-carbon oxaloacetate, allows the TCA cycle to continue. Oxidation step generates energy that is transferring energy-rich electrons for NAD+ to form NADH in TCA cycle. Each acetyl group will generate 3 NADH in TCA cycle.